# Biosynthesis of nucleotide sugars - Paraburkholderia tropica
KEGG pathway ptro01250
Organism: Paraburkholderia tropica (Prokaryotes > Bacteria > Betaproteobacteria > Paraburkholderia)
Derived from the reference map by orthology, which does not show that the pathway is active here.
Only part of this genome's gene assignments is listed here.
Class: Pathway map

## UDP-MurNAc biosynthesis, Fru-6P => UDP-MurNAc (module M00995, complete in this genome)
Step 1: D-Fructose 6-phosphate => D-Glucosamine 6-phosphate. L-Glutamine + D-Fructose 6-phosphate <=> L-Glutamate + D-Glucosamine 6-phosphate (R00768, EC 2.6.1.16). Catalysed by glutamine---fructose-6-phosphate transaminase (isomerizing): G5S35_01370, glmS (G5S35_13700).
Step 2: D-Glucosamine 6-phosphate => alpha-D-Glucosamine 1-phosphate. alpha-D-Glucosamine 1-phosphate <=> D-Glucosamine 6-phosphate (R02060, EC 5.4.2.10). Catalysed by phosphoglucosamine mutase: glmM (G5S35_09735).
Step 3: alpha-D-Glucosamine 1-phosphate => N-Acetyl-alpha-D-glucosamine 1-phosphate. Acetyl-CoA + alpha-D-Glucosamine 1-phosphate <=> CoA + N-Acetyl-alpha-D-glucosamine 1-phosphate (R05332, EC 2.3.1.157). Catalysed by bifunctional UDP-N-acetylglucosamine pyrophosphorylase / glucosamine-1-phosphate N-acetyltransferase: glmU (G5S35_13705).
Step 4: N-Acetyl-alpha-D-glucosamine 1-phosphate => UDP-N-acetyl-alpha-D-glucosamine. UTP + N-Acetyl-alpha-D-glucosamine 1-phosphate <=> Diphosphate + UDP-N-acetyl-alpha-D-glucosamine (R00416, EC 2.7.7.23). Catalysed by bifunctional UDP-N-acetylglucosamine pyrophosphorylase / glucosamine-1-phosphate N-acetyltransferase: glmU.
Step 5: UDP-N-acetyl-alpha-D-glucosamine => UDP-N-acetyl-3-(1-carboxyvinyl)-D-glucosamine. Phosphoenolpyruvate + UDP-N-acetyl-alpha-D-glucosamine <=> UDP-N-acetyl-3-(1-carboxyvinyl)-D-glucosamine + Orthophosphate (R00660, EC 2.5.1.7). Catalysed by UDP-N-acetylglucosamine 1-carboxyvinyltransferase: murA (G5S35_13050).
Step 6: UDP-N-acetyl-3-(1-carboxyvinyl)-D-glucosamine => UDP-N-acetylmuramate. UDP-N-acetylmuramate + NAD+ <=> UDP-N-acetyl-3-(1-carboxyvinyl)-D-glucosamine + NADH + H+ (R03191, EC 1.3.1.98). Catalysed by UDP-N-acetylmuramate dehydrogenase: murB (G5S35_02650). Alternatively: UDP-N-acetylmuramate + NADP+ <=> UDP-N-acetyl-3-(1-carboxyvinyl)-D-glucosamine + NADPH + H+ (R03192, EC 1.3.1.98). Catalysed by UDP-N-acetylmuramate dehydrogenase: murB.

## ADP-LDmanHep biosynthesis, sedoheptulose-7P => ADP-LDmanHep (module M00064, complete in this genome)
Step 1: Sedoheptulose 7-phosphate <=> D-glycero-beta-D-manno-Heptose 7-phosphate (R05645, EC 5.3.1.28). Catalysed by D-sedoheptulose 7-phosphate isomerase: G5S35_00585.
Step 2: D-glycero-beta-D-manno-Heptose 7-phosphate => D-glycero-beta-D-manno-Heptose 1,7-bisphosphate. ATP + D-glycero-beta-D-manno-Heptose 7-phosphate <=> ADP + D-glycero-beta-D-manno-Heptose 1,7-bisphosphate (R05646, EC 2.7.1.167). Catalysed by D-glycero-beta-D-manno-heptose-7-phosphate kinase: rfaE1 (G5S35_10425).
Step 3: D-glycero-beta-D-manno-Heptose 1,7-bisphosphate => D-glycero-beta-D-manno-Heptose 1-phosphate. D-glycero-beta-D-manno-Heptose 1,7-bisphosphate + H2O <=> D-glycero-beta-D-manno-Heptose 1-phosphate + Orthophosphate (R05647, EC 3.1.3.82). Catalysed by D-glycero-D-manno-heptose 1,7-bisphosphate phosphatase: gmhB (G5S35_12105).
Step 4: D-glycero-beta-D-manno-Heptose 1-phosphate => ADP-D-glycero-beta-D-manno-heptose. ATP + D-glycero-beta-D-manno-Heptose 1-phosphate <=> Diphosphate + ADP-D-glycero-beta-D-manno-heptose (R05644, EC 2.7.7.70). Catalysed by D-glycero-beta-D-manno-heptose 1-phosphate adenylyltransferase: rfaE2 (G5S35_00915).
Step 5: ADP-D-glycero-beta-D-manno-heptose <=> ADP-L-glycero-beta-D-manno-heptose (R05176, EC 5.1.3.20). Catalysed by ADP-L-glycero-D-manno-heptose 6-epimerase: rfaD (G5S35_10420).

## CMP-KDO biosynthesis, ribulose-5P => CMP-KDO (module M00063, complete in this genome)
Step 1: D-Ribulose 5-phosphate => D-Arabinose 5-phosphate. D-Arabinose 5-phosphate <=> D-Ribulose 5-phosphate (R01530, EC 5.3.1.13). Catalysed by arabinose-5-phosphate isomerase: G5S35_01560, G5S35_12165.
Step 2: D-Arabinose 5-phosphate => 3-Deoxy-D-manno-octulosonate 8-phosphate. 3-Deoxy-D-manno-octulosonate 8-phosphate + Orthophosphate <=> Phosphoenolpyruvate + D-Arabinose 5-phosphate + H2O (R03254, EC 2.5.1.55). Catalysed by 2-dehydro-3-deoxyphosphooctonate aldolase (KDO 8-P synthase): kdsA (G5S35_05945), kdsA (G5S35_12160).
Step 3: 3-Deoxy-D-manno-octulosonate 8-phosphate => 3-Deoxy-D-manno-octulosonate. 3-Deoxy-D-manno-octulosonate 8-phosphate + H2O <=> 3-Deoxy-D-manno-octulosonate + Orthophosphate (R03350, EC 3.1.3.45). Catalysed by 3-deoxy-D-manno-octulosonate 8-phosphate phosphatase (KDO 8-P phosphatase): G5S35_01555.
Step 4: 3-Deoxy-D-manno-octulosonate => CMP-3-deoxy-D-manno-octulosonate. CTP + 3-Deoxy-D-manno-octulosonate <=> Diphosphate + CMP-3-deoxy-D-manno-octulosonate (R03351, EC 2.7.7.38). Catalysed by 3-deoxy-manno-octulosonate cytidylyltransferase (CMP-KDO synthetase): kdsB (G5S35_11425).

## UDP-Glc biosynthesis, Glc => UDP-Glc (module M00549, complete in this genome)
Step 1: alpha-D-Glucose => alpha-D-Glucose 6-phosphate. ATP + alpha-D-Glucose <=> ADP + alpha-D-Glucose 6-phosphate (R01786, EC 2.7.1.2). Catalysed by glucokinase: G5S35_10950. Alternatively: Polyphosphate + alpha-D-Glucose <=> Polyphosphate + alpha-D-Glucose 6-phosphate (R02189, EC 2.7.1.63). Catalysed by polyphosphate glucokinase: G5S35_27130.
Step 2: alpha-D-Glucose 6-phosphate => D-Glucose 1-phosphate. D-Glucose 1-phosphate <=> alpha-D-Glucose 6-phosphate (R00959, EC 5.4.2.2). Catalysed by phosphomannomutase / phosphoglucomutase: G5S35_03225.
Step 3: D-Glucose 1-phosphate => UDP-glucose. UTP + D-Glucose 1-phosphate <=> Diphosphate + UDP-glucose (R00289, EC 2.7.7.9). Catalysed by UTP--glucose-1-phosphate uridylyltransferase: galU (G5S35_02290), galU (G5S35_05245), galU (G5S35_14845), galU (G5S35_32355).

## dTDP-L-Rha biosynthesis, Glc-1P => dTDP-L-Rha (module M00793, complete in this genome)
Step 1: D-Glucose 1-phosphate => dTDP-glucose. dTTP + D-Glucose 1-phosphate <=> Diphosphate + dTDP-glucose (R02328, EC 2.7.7.24). Catalysed by glucose-1-phosphate thymidylyltransferase: rfbA (G5S35_03035), rfbA (G5S35_32395).
Step 2: dTDP-glucose => dTDP-4-oxo-6-deoxy-D-glucose. dTDP-glucose <=> dTDP-4-oxo-6-deoxy-D-glucose + H2O (R06513, EC 4.2.1.46). Catalysed by dTDP-glucose 4,6-dehydratase: rfbB (G5S35_03030), rfbB (G5S35_32400).
Step 3: dTDP-4-oxo-6-deoxy-D-glucose <=> dTDP-4-dehydro-beta-L-rhamnose (R06514, EC 5.1.3.13). Catalysed by dTDP-4-dehydrorhamnose 3,5-epimerase: rfbC (G5S35_03040), rfbC (G5S35_32390).
Step 4: dTDP-4-dehydro-beta-L-rhamnose => dTDP-L-rhamnose. dTDP-L-rhamnose + NADP+ <=> dTDP-4-dehydro-beta-L-rhamnose + NADPH + H+ (R02777, EC 1.1.1.133). Catalysed by dTDP-4-dehydrorhamnose reductase: rfbD (G5S35_03045), G5S35_09585, rfbD (G5S35_32445).

## UDP-MurNAc biosynthesis, anhMurNAc => UDP-MurNAc (module M00996, complete in this genome)
Step 1: 1,6-Anhydro-N-acetyl-beta-muramate => N-Acetylmuramic acid 6-phosphate. ATP + 1,6-Anhydro-N-acetyl-beta-muramate + H2O <=> ADP + N-Acetylmuramic acid 6-phosphate (R12755, EC 2.7.1.170). Catalysed by anhydro-N-acetylmuramic acid kinase: G5S35_02020.
Step 2: N-Acetylmuramic acid 6-phosphate => N-Acetylmuramate. N-Acetylmuramic acid 6-phosphate + H2O <=> N-Acetylmuramate + Orthophosphate (R11785, EC 3.1.3.105). Catalysed by N-acetyl-D-muramate 6-phosphate phosphatase: gph (G5S35_10505).
Step 3: N-Acetylmuramate => N-Acetylmuramic acid alpha-1-phosphate. N-Acetylmuramate + ATP <=> N-Acetylmuramic acid alpha-1-phosphate + ADP (R11024, EC 2.7.1.221). Catalysed by N-acetylmuramate 1-kinase: G5S35_12215.
Step 4: N-Acetylmuramic acid alpha-1-phosphate => UDP-N-acetylmuramate. N-Acetylmuramic acid alpha-1-phosphate + UTP <=> UDP-N-acetylmuramate + Diphosphate (R11025, EC 2.7.7.99). Catalysed by N-acetyl-alpha-D-muramate 1-phosphate uridylyltransferase: G5S35_12220.

## GDP-Man biosynthesis, Fru-6P => GDP-Man (module M01000, complete in this genome)
Step 1: D-Fructose 6-phosphate <=> D-Mannose 6-phosphate. D-Mannose 6-phosphate <=> D-Fructose 6-phosphate (R00772, EC 5.3.1.8). Catalysed by mannose-1-phosphate guanylyltransferase / mannose-6-phosphate isomerase: G5S35_02315, G5S35_08500, G5S35_23400.
Step 2: D-Mannose 6-phosphate <=> D-Mannose 1-phosphate (R01818, EC 5.4.2.8). Catalysed by phosphomannomutase / phosphoglucomutase: G5S35_03225.
Step 3: D-Mannose 1-phosphate => GDP-mannose. GTP + D-Mannose 1-phosphate <=> Diphosphate + GDP-mannose (R00885, EC 2.7.7.13). Catalysed by mannose-1-phosphate guanylyltransferase / mannose-6-phosphate isomerase: G5S35_02315, G5S35_08500, G5S35_23400.

## GDP-6-deoxy-Tal biosynthesis, GDP-Man => GDP-6-deoxy-Tal (module M01019, complete in this genome)
Step 1: GDP-mannose => GDP-4-dehydro-6-deoxy-D-mannose. GDP-mannose <=> GDP-4-dehydro-6-deoxy-D-mannose + H2O (R00888, EC 4.2.1.47). Catalysed by GDPmannose 4,6-dehydratase: gmd (G5S35_02330), gmd (G5S35_14815).
Step 2: GDP-4-dehydro-6-deoxy-D-mannose => GDP-6-deoxy-D-talose. GDP-6-deoxy-D-talose + NAD+ <=> GDP-4-dehydro-6-deoxy-D-mannose + NADH + H+ (R03396, EC 1.1.1.135). Catalysed by GDP-6-deoxy-D-talose 4-dehydrogenase: G5S35_14810. Alternatively: GDP-6-deoxy-D-talose + NADP+ <=> GDP-4-dehydro-6-deoxy-D-mannose + NADPH + H+ (R03398, EC 1.1.1.135). Catalysed by GDP-6-deoxy-D-talose 4-dehydrogenase: G5S35_14810.

## UDP-Galf biosynthesis, UDP-Glc => UDP-Galf (module M01004, complete in this genome)
Step 1: UDP-glucose <=> UDP-alpha-D-galactose (R00291, EC 5.1.3.2). Catalysed by UDP-glucose 4-epimerase: G5S35_03115, galE (G5S35_03185).
Step 2: UDP-alpha-D-galactose <=> UDP-alpha-D-galactofuranose (R00505, EC 5.4.99.9). Catalysed by UDP-galactopyranose mutase: glf (G5S35_14195).

## GDP-DDmanHep biosynthesis, sedoheptulose-7P => GDP-DDmanHep (module M01028, partly present)
Step 1: Sedoheptulose 7-phosphate <=> D-glycero-alpha-D-manno-Heptose 7-phosphate (R09769, EC 5.3.1.28). Catalysed by D-sedoheptulose 7-phosphate isomerase: G5S35_00585.
Step 2: D-glycero-alpha-D-manno-Heptose 7-phosphate => D-glycero-alpha-D-manno-Heptose 1,7-bisphosphate. Reaction R09770.
Step 3: D-glycero-alpha-D-manno-Heptose 1,7-bisphosphate => D-glycero-alpha-D-manno-Heptose 1-phosphate. D-glycero-alpha-D-manno-Heptose 1,7-bisphosphate + H2O <=> D-glycero-alpha-D-manno-Heptose 1-phosphate + Orthophosphate (R09771, EC 3.1.3.83). Catalysed by D-glycero-D-manno-heptose 1,7-bisphosphate phosphatase: gmhB.
Step 4: D-glycero-alpha-D-manno-Heptose 1-phosphate => GDP-D-glycero-alpha-D-manno-heptose. Reaction R09772.

## Further reactions
- CDP-4-dehydro-6-deoxy-D-glucose => CDP-4-dehydro-3,6-dideoxy-D-glucose. CDP-4-dehydro-3,6-dideoxy-D-glucose + NAD+ + H2O <=> CDP-4-dehydro-6-deoxy-D-glucose + NADH + H+ (R03391, EC 1.17.1.1). Catalysed by CDP-4-dehydro-6-deoxyglucose reductase, E3: G5S35_11110, G5S35_37815.
- CDP-4-dehydro-6-deoxy-D-glucose => CDP-4-dehydro-3,6-dideoxy-D-glucose. CDP-4-dehydro-3,6-dideoxy-D-glucose + NADP+ + H2O <=> CDP-4-dehydro-6-deoxy-D-glucose + NADPH + H+ (R03392, EC 1.17.1.1). Catalysed by CDP-4-dehydro-6-deoxyglucose reductase, E3: G5S35_11110, G5S35_37815.
- UDP-glucose => UDP-glucuronate. UDP-glucose + H2O + 2 NAD+ <=> UDP-glucuronate + 2 NADH + 2 H+ (R00286, EC 1.1.1.22). Catalysed by UDPglucose 6-dehydrogenase: G5S35_10430, G5S35_23410, G5S35_32360.
- N-Acetyl-D-glucosamine => N-Acetyl-D-glucosamine 6-phosphate. ATP + N-Acetyl-D-glucosamine <=> ADP + N-Acetyl-D-glucosamine 6-phosphate (R01201, EC 2.7.1.59). Catalysed by N-acetylglucosamine kinase: G5S35_27010.
- GDP-4-dehydro-6-deoxy-D-mannose => GDP-L-fucose. GDP-L-fucose + NADP+ <=> GDP-4-dehydro-6-deoxy-D-mannose + NADPH + H+ (R05692, EC 1.1.1.271). Catalysed by GDP-L-fucose synthase: G5S35_02335.
- UDP-N-acetyl-alpha-D-glucosamine <=> UDP-N-acetyl-D-mannosamine (R00420, EC 5.1.3.14). Catalysed by UDP-N-acetylglucosamine 2-epimerase (non-hydrolysing): wecB (G5S35_09225).
- D-Glucose 1-phosphate => ADP-glucose. ATP + D-Glucose 1-phosphate <=> Diphosphate + ADP-glucose (R00948, EC 2.7.7.27). Catalysed by glucose-1-phosphate adenylyltransferase: glgC (G5S35_09085).
- alpha-D-Glucose 6-phosphate <=> D-Fructose 6-phosphate (R13199, EC 5.3.1.9). Catalysed by glucose-6-phosphate isomerase: pgi (G5S35_07375).
- UDP-L-arabinose <=> UDP-L-arabinofuranose (R09009, EC 5.4.99.9). Catalysed by UDP-galactopyranose mutase: glf.
- N-Acetyl-D-glucosamine => N-Acetyl-alpha-D-glucosamine 1-phosphate. N-Acetyl-D-glucosamine + ATP <=> N-Acetyl-alpha-D-glucosamine 1-phosphate + ADP (R08968, EC 2.7.1.162, 2.7.1.-). Catalysed by N-acetylmuramate 1-kinase: G5S35_12215.
- D-Fructose => D-Fructose 6-phosphate. ATP + D-Fructose <=> ADP + D-Fructose 6-phosphate (R00760, EC 2.7.1.4). Catalysed by fructokinase: G5S35_00685.

## Modules complete in this genome
- CMP-KDO biosynthesis, ribulose-5P => CMP-KDO (M00063)
- ADP-LDmanHep biosynthesis, sedoheptulose-7P => ADP-LDmanHep (M00064)
- UDP-Glc biosynthesis, Glc => UDP-Glc (M00549)
- dTDP-L-Rha biosynthesis, Glc-1P => dTDP-L-Rha (M00793)
- UDP-GlcNAc biosynthesis, prokaryotes, Fru-6P => UDP-GlcNAc (M00909)
- UDP-MurNAc biosynthesis, Fru-6P => UDP-MurNAc (M00995)
- GDP-L-Fuc biosynthesis, GDP-Man => GDP-L-Fuc (M01016)
- UDP-MurNAc biosynthesis, anhMurNAc => UDP-MurNAc (M00996)
- UDP-Galf biosynthesis, UDP-Glc => UDP-Galf (M01004)
- GDP-Man biosynthesis, Fru-6P => GDP-Man (M01000)
- GDP-6-deoxy-Tal biosynthesis, GDP-Man => GDP-6-deoxy-Tal (M01019)
